56425.4 (emmamglass/ProbioticsAndWomensHealth): Tyrosine metabolism
Organism: Mycobacterium bohemicum
24 reactions and 32 genes.
The model file names no subsystems; reactions are grouped by the subsystem or pathway that their identifiers have in BiGG, VMH, KEGG or MetaCyc, so a group may be only a fragment of its pathway.
Gene identifiers with a prefix, such as euz:DVS28_a5039, appear to be sequence matches in KEGG and can belong to other species.

- L-Adrenaline + H2O + O2 -> H2O2 + Methanamine + 3,4-Dihydroxymandelaldehyde in the cytosol. Adrenaline Oxidase (EC 1.4.3.4), encoded by euz:DVS28_a5039 or mit:OCO_39080 or myo:OEM_11760 or brn:D1F64_11095.
- 3,4-Dihydroxymandelaldehyde + NADH + H+ <-> 3,4-Dihydroxyphenylethyleneglycol + NAD in the cytosol. 3,4-Dihydroxyphenylglycolaldehyde Reductase (EC 1.1.1.1), encoded by mit:OCO_26870 or mnv:MNVI_44860 or pact:CA264_20025 or mter:4434518_03589 or paj:PAJ_1939 or mmi:MMAR_2782 or msm:MSMEG_6616 or toy:FO059_07865 or mpa:MAP_0595c or tvo:TVG1348694 or mdx:BTO20_12475 or gpo:GPOL_c28920 or rpb:RPB_1148 or rpy:Y013_06250 or bxe:Bxe_C1266 or bts:Btus_1061 or efa:EF0111.
- S-Adenosyl-L-methionine + 3,4-Dihydroxyphenylethyleneglycol <-> 3-Methoxy-4-hydroxyphenylethyleneglycol + S-Adenosyl-homocysteine + H+ in the cytosol. S-Adenosyl-L-methionine:catechol O-methyltransferase (EC 2.1.1.6), encoded by mmal:CKJ54_13315 or mxe:MYXE_26640.
- S-Adenosyl-L-methionine + L-Adrenaline <-> S-Adenosyl-homocysteine + H+ + L-Metanephrine in the cytosol. Adrenaline O-Methyltransferase (EC 2.1.1.6), encoded by mmal:CKJ54_13315 or mxe:MYXE_26640.
- Dihydroxymandelic acid + S-Adenosyl-L-methionine <-> Vanillylmandelic acid + S-Adenosyl-homocysteine + H+ in the cytosol. S-Adenosyl-L-methionine:catechol O-methyltransferase (EC 2.1.1.6), encoded by mmal:CKJ54_13315 or mxe:MYXE_26640.
- S-Adenosyl-L-methionine + Dopamine <-> S-Adenosyl-homocysteine + H+ + 3-Methoxytyramine in the cytosol. RXN6666-7 (EC 2.1.1.6), encoded by mmal:CKJ54_13315 or mxe:MYXE_26640.
- Homoprotocatechuate + S-Adenosyl-L-methionine <-> Homovanillate + S-Adenosyl-homocysteine + H+ in the cytosol. S-Adenosyl-L-methionine:catechol O-methyltransferase (EC 2.1.1.25, 2.1.1.6), encoded by mmal:CKJ54_13315 or mxe:MYXE_26640.
- S-Adenosyl-L-methionine + Arterenol <-> S-Adenosyl-homocysteine + H+ + L-Normetanephrine in the cytosol. Noradrenaline O-Methyltransferase (EC 2.1.1.6), encoded by mmal:CKJ54_13315 or mxe:MYXE_26640.
- L-Normetanephrine + H2O + O2 -> 3-Methoxy-4-hydroxyphenylglycolaldehyde + NH3 + H2O2 in the cytosol. Normetanephrine Oxidase (EC 1.4.3.4), encoded by euz:DVS28_a5039 or mit:OCO_39080 or myo:OEM_11760 or brn:D1F64_11095.
- 3-Methoxytyramine + H2O + O2 -> 3-Methoxy-4-hydroxyphenylacetaldehyde + NH3 + H2O2 in the cytosol. 3-Methoxytyramine:Oxygen Oxidoreductase (Deaminating) (Copper-Containing) (EC 1.4.3.4), encoded by euz:DVS28_a5039 or mit:OCO_39080 or myo:OEM_11760 or brn:D1F64_11095.
- L-Metanephrine + H2O + O2 -> H2O2 + Methanamine + 3-Methoxy-4-hydroxyphenylglycolaldehyde in the cytosol. Metanephrine Oxidase (EC 1.4.3.4), encoded by euz:DVS28_a5039 or mit:OCO_39080 or myo:OEM_11760 or brn:D1F64_11095.
- Dopamine + H2O + O2 -> Protocatechuatealdehyde + NH3 + H2O2 in the cytosol. 4-(2-Aminoethyl)-1,2-benzenediol:oxygen (EC 1.4.3.21, 1.4.3.4, 1.4.3.6), encoded by euz:DVS28_a5039 or mit:OCO_39080 or myo:OEM_11760 or brn:D1F64_11095.
- Tyramine + H2O + O2 -> 4-Hydroxyphenylacetaldehyde + NH3 + H2O2 in the cytosol. Tyramine:oxygen oxidoreductase(deaminating)(flavin-containing) (EC 1.4.3.21, 1.4.3.4, 1.4.3.6), encoded by euz:DVS28_a5039 or mit:OCO_39080 or myo:OEM_11760 or brn:D1F64_11095.
- Arterenol + H2O + O2 -> NH3 + H2O2 + 3,4-Dihydroxymandelaldehyde in the cytosol. Noradrenaline Oxidase (EC 1.4.3.4), encoded by euz:DVS28_a5039 or mit:OCO_39080 or myo:OEM_11760 or brn:D1F64_11095.
- L-Dopa + O2 -> 4-(L-Alanin-3-yl)-2-hydroxy-cis,cis-muconate 6-semialdehyde + H+ in the cytosol. 3,4-Dihydroxy-L-Phenylalanine:Oxygen 4,5-Oxidoreductase (Recyclizing) (EC 1.13.11.-, 1.13.11.29), encoded by mtv:RVBD_0781.
- 3-Hydroxyphenylacetate + NADH + O2 + H+ -> H2O + NAD + Homoprotocatechuate in the cytosol. 3-Hydroxyphenylacetate,NADH:oxygen oxidoreductase (3-hydroxylating) (EC 1.14.13.3, 1.14.14.9), encoded by plul:FOB45_04645.
- 4-Hydroxyphenylacetate + NADH + O2 + H+ -> Homoprotocatechuate + H2O + NAD in the cytosol. 4-hydroxyphenylacetate,NADH:oxygen oxidoreductase (3-hydroxylating) (EC 1.14.13.3, 1.14.14.9), encoded by plul:FOB45_04645.
- Homogentisate + O2 -> 4-Maleylacetoacetate + H+ in the cytosol. Homogentisate 1,2-dioxygenase (EC 1.13.11.5), encoded by mmal:CKJ54_18395.
- 5-Carboxy-2-oxohept-3-enedioate + H+ -> 2-Hydroxyhepta-2,4-dienedioate + CO2 in the cytosol. 5-Oxopent-3-ene-1,2,5-tricarboxylate carboxy-lyase (EC 4.1.1.68), encoded by sti:Sthe_2803.
- 2-Oxohept-3-enedioate <-> 2-Hydroxyhepta-2,4-dienedioate in the cytosol. rxn02885 (EC 5.3.2.M1, 5.3.3.-), encoded by sti:Sthe_2803.
- 3-Fumarylpyruvate + H2O -> Pyruvate + H+ + Fumarate in the cytosol. 3-Fumarylpyruvate Fumarylhydrolase (EC 3.7.1.-, 3.7.1.20, 3.7.1.5), encoded by fal:FRAAL6170.
- 4-Oxobutanoate + Pyruvate <-> 2,4-Dihydroxyhept-2-enedioate in the cytosol. rxn01203 (EC 4.1.2.-), encoded by miq:B5D77_01585 or mao:MAP4_0181.
- O2 + Gentisate -> Maleylpyruvate + H+ in the cytosol. Gentisate:oxygen 1,2-oxidoreductase (decyclizing) (EC 1.13.11.4), encoded by eba:ebA5613.
- Fumarylacetoacetate + H2O -> H+ + Fumarate + Acetoacetate in the cytosol. 4-Fumarylacetoacetate fumarylhydrola (EC 3.7.1.2), encoded by hau:Haur_1208.

Genes: mit:OCO_26870, mnv:MNVI_44860, pact:CA264_20025, mter:4434518_03589, paj:PAJ_1939, mmi:MMAR_2782, msm:MSMEG_6616, toy:FO059_07865, mpa:MAP_0595c, tvo:TVG1348694, mdx:BTO20_12475, gpo:GPOL_c28920, rpb:RPB_1148, rpy:Y013_06250, bxe:Bxe_C1266, bts:Btus_1061, efa:EF0111, euz:DVS28_a5039, mit:OCO_39080, myo:OEM_11760, brn:D1F64_11095, mtv:RVBD_0781, mmal:CKJ54_13315, mxe:MYXE_26640, plul:FOB45_04645, miq:B5D77_01585, mao:MAP4_0181, mmal:CKJ54_18395, sti:Sthe_2803, fal:FRAAL6170, eba:ebA5613, hau:Haur_1208